One subsystem of AGORA2 Salmonella enterica subsp enterica serovar Enteritidis str CDC 2010K 1543, a genome-scale metabolic model of Salmonella enterica subsp enterica serovar Enteritidis str CDC 2010K 1543, version 2.01: 13 reactions and 13 genes.

- 3-Amino-2-oxopropyl phosphate + 1-deoxy-D-xylulose 5-phosphate → 2 Water + proton + Pyridoxine 5-phosphate + hydrogenphosphate in the cytosol. pyridoxine 5-phosphate synthase (EC 2.6.99.2), encoded by 882877.3.1381.peg.
- O2 + Pyridoxine 5-phosphate → Hydrogen peroxide + Pyridoxal 5-phosphate in the cytosol. Pyridoxine 5-Phosphate Oxidase (EC 1.4.3.5), encoded by 882877.3.2251.peg.
- Water + Pyridoxal 5-phosphate → hydrogenphosphate + Pyridoxal in the cytosol. Pyridoxal 5-Phosphate Phosphatase (EC 3.1.3.74), encoded by 882877.3.274_16.peg or 882877.3.3180_16.peg.
- ATP + Pyridoxal → ADP + proton + Pyridoxal 5-phosphate in the cytosol. Pyridoxal Kinase (EC 2.7.1.35), encoded by 882877.3.2253_11.peg or 882877.3.4112_11.peg.
- Nicotinamide adenine dinucleotide + Pyridoxine 5-phosphate → proton + Nicotinamide adenine dinucleotide - reduced + Pyridoxal 5-phosphate in the cytosol. pyridoxine 5-phosphate oxidase (anaerboic (EC 1.4.3.5), no gene assigned.
- 4-Phospho-D-erythronate + Nicotinamide adenine dinucleotide ⇌ proton + Nicotinamide adenine dinucleotide - reduced + 2-Oxo-3-hydroxy-4-phosphobutanoate in the cytosol. Erythronate 4-phosphate (4per) dehydrogenase (EC 1.1.1.290), encoded by 882877.3.558_3.peg.
- L-glutamate + 2-Oxo-3-hydroxy-4-phosphobutanoate ⇌ 2-Oxoglutarate + O-Phospho-4-hydroxy-L-threonine in the cytosol. O-Phospho-4-hydroxy-L-threonine:2-oxoglutarate aminotransferase (EC 2.6.1.52), encoded by 882877.3.3018.peg.
- Water + O-Phospho-4-hydroxy-L-threonine → 4-Hydroxy-L-threonine + hydrogenphosphate in the cytosol. 4-Hydroxy-L-threonine synthase (EC 4.2.3.1), encoded by SEEE1543_RS30995.
- Nicotinamide adenine dinucleotide + O-Phospho-4-hydroxy-L-threonine ⇌ 2-Amino-3-oxo-4-phosphonooxybutyrate + proton + Nicotinamide adenine dinucleotide - reduced in the cytosol. NAD-dependent threonine 4-phosphate dehydrogenase (EC 1.1.1.262), encoded by 882877.3.3329_6.peg.
- Glyceraldehyde 3-phosphate + L-glutamine + D-ribulose 5-phosphate(2-) → L-glutamate + 3 Water + proton + hydrogenphosphate + Pyridoxal 5-phosphate in the cytosol. Pyridoxine biosynthesis glutamine amidotransferase (EC 2.4.2.-), no gene assigned.
- ATP + Pyridoxamine → ADP + proton + Pyridoxamine 5-phosphate in the cytosol. Pyridoxamine Kinase (EC 2.7.1.35), encoded by SEEE1543_RS43120 or SEEE1543_RS34425.
- Water + O2 + Pyridoxamine 5-phosphate → Hydrogen peroxide + Ammonium + Pyridoxal 5-phosphate in the cytosol. Pyridoxamine 5-Phosphate Oxidase (EC 1.4.3.5), encoded by SEEE1543_RS34415.
- ATP + Pyridoxine → ADP + proton + Pyridoxine 5-phosphate in the cytosol. Pyridoxine Kinase (EC 2.7.1.35), encoded by SEEE1543_RS34425 or SEEE1543_RS43120.

Subsystem: Vitamin B6 metabolism